One subsystem of Leuconostoc_mesenteroides_subsp_cremoris_ATCC_19254 (opencobra/cobratoolbox), a genome-scale metabolic model of Leuconostoc mesenteroides: 95 reactions and 15 genes.

reaction | equation | compartment | EC | gene rule | PMID
14-methyl-hexa-decanoyl-ACP[acyl-carrier-protein] transferase | CoA + 14-methyl-hexa-decanoyl-ACP ⇌ acyl carrier protein + fa12coa,Anteiso-C17:0 CoA Anteisoheptadecanoyl-CoA | cytosol | - | 586220.3.peg.1423 | -
2-methylbutanoyl-CoA[acyl-carrier-protein] transferase | 2-methylbutanoyl-CoA(4-) + acyl carrier protein ⇌ CoA + 2-methylbutanoyl-ACP,2-methylbutyryl-ACP | cytosol | - | 586220.3.peg.1423 | -
12-methyl-tetra-decanoyl-ACP[acyl-carrier-protein] transferase | CoA + 12-methyl-tetra-decanoyl-ACP ⇌ acyl carrier protein + fa4coa,Anteiso-C15:0 CoA Anteisopentadecanoyl-CoA | cytosol | - | 586220.3.peg.1423 | -
2-methylpropionyl-CoA[acyl-carrier-protein] transferase | acyl carrier protein + isobutyryl-CoA(4-) ⇌ CoA + 2-methylpropionyl-ACP,isobutyryl-ACP | cytosol | - | 586220.3.peg.1423 | -
14-methyl-pentadecanoyl-ACP[acyl-carrier-protein] transferase | CoA + 14-methyl-pentadecanoyl-ACP ⇌ acyl carrier protein + fa6coa,Iso-C16:0 CoA Isohexadecanoyl-CoA | cytosol | - | 586220.3.peg.1423 | -
15-methyl-hexa-decanoyl-ACP[acyl-carrier-protein] transferase | CoA + 15-methyl-hexa-decanoyl-ACP ⇌ acyl carrier protein + fa11coa, Iso-C17:0 CoA Isoheptadecanoyl-CoA | cytosol | - | 586220.3.peg.1423 | -
13-methyl-tetra-decanoyl-ACP[acyl-carrier-protein] transferase | CoA + 13-methyl-tetra-decanoyl-ACP ⇌ acyl carrier protein + fa3coa,Iso-C15:0 CoA Isopentadecanoyl-CoA | cytosol | - | 586220.3.peg.1423 | -
12-methyl-tridecanoyl-ACP[acyl-carrier-protein] transferase | CoA + 12-methyl-tridecanoyl-ACP ⇌ acyl carrier protein + fa1coa,Iso-C14:0 CoA Isotetradecanoyl-CoA | cytosol | - | 586220.3.peg.1423 | -
3-methylbutanoyl-CoA[acyl-carrier-protein] transferase | acyl carrier protein + Isovaleryl-CoA ⇌ CoA + 3-methylbutanoyl-ACP,isovaleryl-ACP | cytosol | - | 586220.3.peg.1423 | -
hexadecanoyl-ACP[acyl-carrier-protein] transferase | CoA + Palmitoyl-ACP (n-C16:0ACP) ⇌ acyl carrier protein + Palmitoyl-CoA (n-C16:0CoA) | cytosol | - | 586220.3.peg.1423 | -
stearyl-ACP[acyl-carrier-protein] transferase | CoA + Octadecanoyl-ACP (n-C18:0ACP) ⇌ acyl carrier protein + Stearoyl-CoA (n-C18:0CoA) | cytosol | - | 586220.3.peg.1423 | -
tetradecanoyl-ACP[acyl-carrier-protein] transferase | CoA + Myristoyl-ACP (n-C14:0ACP) ⇌ acyl carrier protein + Tetradecanoyl-CoA (n-C14:0CoA) | cytosol | - | 586220.3.peg.1423 | -
myristoyl-1-acylglycerol-3-phosphate O-acyltransferase | 1-tetradecanoyl-sn-glycerol 3-phosphate + Tetradecanoyl-CoA (n-C14:0CoA) → CoA + 1,2-ditetradecanoyl-sn-glycerol 3-phosphate | cytosol | - | 586220.3.peg.548 | -
CDP-diacylglycerol synthetase (n-C14:0) | H+ + 1,2-ditetradecanoyl-sn-glycerol 3-phosphate + CTP → Diphosphate + CDP-1,2-ditetradecanoylglycerol | cytosol | 2.7.7.41 | 586220.3.peg.1012 | -
Phosphatidylglycerol synthase (n-C14:0) | CDP-1,2-ditetradecanoylglycerol + Glycerol 3-phosphate → H+ + CMP + Phosphatidylglycerophosphate (ditetradecanoyl, n-C14:0) | cytosol | - | 586220.3.peg.619 | -
stearoyl-1-acylglycerol-3-phosphate O-acyltransferase | Stearoyl-CoA (n-C18:0CoA) + 1-octadecanoyl-sn-glycerol 3-phosphate → CoA + 1,2-dioctadecanoyl-sn-glycerol 3-phosphate | cytosol | - | 586220.3.peg.548 | -
CDP-diacylglycerol synthetase (n-C18:0) | H+ + 1,2-dioctadecanoyl-sn-glycerol 3-phosphate + CTP → Diphosphate + CDP-1,2-dioctadecanoylglycerol | cytosol | 2.7.7.41 | 586220.3.peg.1012 | -
Phosphatidylglycerol synthase (n-C18:0) | CDP-1,2-dioctadecanoylglycerol + Glycerol 3-phosphate → H+ + CMP + Phosphatidylglycerophosphate (dioctadecanoyl, n-C18:0) | cytosol | 2.7.8.5 | 586220.3.peg.619 | -
palmitoyl-1-acylglycerol-3-phosphate O-acyltransferase | Palmitoyl-CoA (n-C16:0CoA) + 1-hexadecanoyl-sn-glycerol 3-phosphate → CoA + 1,2-dihexadecanoyl-sn-glycerol 3-phosphate | cytosol | - | 586220.3.peg.548 | -
CDP-diacylglycerol synthetase (n-C16:0) | H+ + 1,2-dihexadecanoyl-sn-glycerol 3-phosphate + CTP → Diphosphate + CDP-1,2-dihexadecanoylglycerol | cytosol | 2.7.7.41 | 586220.3.peg.1012 | -
Phosphatidylglycerol synthase (n-C16:0) | CDP-1,2-dihexadecanoylglycerol + Glycerol 3-phosphate → H+ + CMP + Phosphatidylglycerophosphate (dihexadecanoyl, n-C16:0) | cytosol | 2.7.8.5 | 586220.3.peg.619 | -
isotetradecanoyl-1-acylglycerol-3-phosphate O-acyltransferase | fa1coa,Iso-C14:0 CoA Isotetradecanoyl-CoA + 1-isotetradecanoyl-sn-glycerol 3-phosphate (12-methyl-tridecanoyl, iso-C14) → H+ + CoA + 1,2-diisotetradecanoyl-sn-glycerol 3-phosphate (12-methyl-tridecanoyl, iso-C14) | cytosol | - | 586220.3.peg.548 | -
isotetradecanoyl-phosphatidate cytidylyltransferase | H+ + 1,2-diisotetradecanoyl-sn-glycerol 3-phosphate (12-methyl-tridecanoyl, iso-C14) + CTP → Diphosphate + CDP-1,2-diisotetradecanoylglycerol (12-methyl-tridecanoyl, iso-C14) | cytosol | - | 586220.3.peg.1012 | -
isotetradecanoyl-CDPdiacylglycerolsn-glycerol-3-phosphate 3-phosphatidyltransferase | CDP-1,2-diisotetradecanoylglycerol (12-methyl-tridecanoyl, iso-C14) + Glycerol 3-phosphate → H+ + CMP + Phosphatidylglycerophosphate (12-methyltridecanoyl, iso-C14) | cytosol | - | 586220.3.peg.619 | -
isotetradecanoyl-glycerol-3-phosphate O-acyltransferase | H+ + fa1coa,Iso-C14:0 CoA Isotetradecanoyl-CoA + Glycerol 3-phosphate → CoA + 1-isotetradecanoyl-sn-glycerol 3-phosphate (12-methyl-tridecanoyl, iso-C14) | cytosol | - | 586220.3.peg.209 and 586220.3.peg.667 | -
isopentadecanoyl-1-acylglycerol-3-phosphate O-acyltransferase | fa3coa,Iso-C15:0 CoA Isopentadecanoyl-CoA + 1-isopentadecanoyl-sn-glycerol 3-phosphate (13-methyl-tetradecanoyl, iso-C15) → H+ + CoA + 1,2-diisopentadecanoyl-sn-glycerol 3-phosphate (13-methyl-tetradecanoyl, iso-C15) | cytosol | - | 586220.3.peg.548 | -
isopentadecanoyl-phosphatidate cytidylyltransferase | H+ + 1,2-diisopentadecanoyl-sn-glycerol 3-phosphate (13-methyl-tetradecanoyl, iso-C15) + CTP → Diphosphate + CDP-1,2-diisopentadecanoylglycerol (13-methyl-tetradecanoyl, iso-C15) | cytosol | - | 586220.3.peg.1012 | -
isopentadecanoyl-CDPdiacylglycerolsn-glycerol-3-phosphate 3-phosphatidyltransferase | CDP-1,2-diisopentadecanoylglycerol (13-methyl-tetradecanoyl, iso-C15) + Glycerol 3-phosphate → H+ + CMP + Phosphatidylglycerophosphate (13-methyltetradecanoyl, iso-C15) | cytosol | - | 586220.3.peg.619 | -
isopentadecanoyl-glycerol-3-phosphate O-acyltransferase | H+ + fa3coa,Iso-C15:0 CoA Isopentadecanoyl-CoA + Glycerol 3-phosphate → CoA + 1-isopentadecanoyl-sn-glycerol 3-phosphate (13-methyl-tetradecanoyl, iso-C15) | cytosol | - | 586220.3.peg.209 and 586220.3.peg.667 | -
isoheptadecanoyl-1-acylglycerol-3-phosphate O-acyltransferase | fa11coa, Iso-C17:0 CoA Isoheptadecanoyl-CoA + 1-isoheptadecanoyl-sn-glycerol 3-phosphate (15-methyl-hexadecanoyl, iso-C17) → CoA + 1,2-diisoheptadecanoyl-sn-glycerol 3-phosphate (15-methyl-hexadecanoyl, iso-C17) | cytosol | - | 586220.3.peg.548 | -
isoheptadecanoyl-phosphatidate cytidylyltransferase | H+ + 1,2-diisoheptadecanoyl-sn-glycerol 3-phosphate (15-methyl-hexadecanoyl, iso-C17) + CTP → Diphosphate + CDP-1,2-diisoheptadecanoylglycerol (15-methyl-hexadecanoyl, iso-C17) | cytosol | - | 586220.3.peg.1012 | -
isoheptadecanoyl-CDPdiacylglycerolsn-glycerol-3-phosphate 3-phosphatidyltransferase | CDP-1,2-diisoheptadecanoylglycerol (15-methyl-hexadecanoyl, iso-C17) + Glycerol 3-phosphate → H+ + CMP + Phosphatidylglycerophosphate (15-methyl-hexadecanoyl, iso-C17) | cytosol | - | 586220.3.peg.619 | -
isoheptadecanoyl-glycerol-3-phosphate O-acyltransferase | fa11coa, Iso-C17:0 CoA Isoheptadecanoyl-CoA + Glycerol 3-phosphate → CoA + 1-isoheptadecanoyl-sn-glycerol 3-phosphate (15-methyl-hexadecanoyl, iso-C17) | cytosol | - | 586220.3.peg.209 and 586220.3.peg.667 | -
isohexadecanoyl-1-acylglycerol-3-phosphate O-acyltransferase | fa6coa,Iso-C16:0 CoA Isohexadecanoyl-CoA + 1-isohexadecanoyl-sn-glycerol 3-phosphate (14-methyl-pentadecanoyl, iso-C16) → H+ + CoA + 1,2-diisohexadecanoyl-sn-glycerol 3-phosphate (14-methyl-pentadecanoyl, iso-C16) | cytosol | - | 586220.3.peg.548 | -
isohexadecanoyl-phosphatidate cytidylyltransferase | H+ + 1,2-diisohexadecanoyl-sn-glycerol 3-phosphate (14-methyl-pentadecanoyl, iso-C16) + CTP → Diphosphate + CDP-1,2-diisohexadecanoylglycerol (14-methyl-pentadecanoyl, iso-C16) | cytosol | - | 586220.3.peg.1012 | -
isohexadecanoyl-CDPdiacylglycerolsn-glycerol-3-phosphate 3-phosphatidyltransferase | CDP-1,2-diisohexadecanoylglycerol (14-methyl-pentadecanoyl, iso-C16) + Glycerol 3-phosphate → H+ + CMP + Phosphatidylglycerophosphate (14-methylpentadecanoyl, iso-C16) | cytosol | - | 586220.3.peg.619 | -
isohexadecanoyl-glycerol-3-phosphate O-acyltransferase | H+ + fa6coa,Iso-C16:0 CoA Isohexadecanoyl-CoA + Glycerol 3-phosphate → CoA + 1-isohexadecanoyl-sn-glycerol 3-phosphate (14-methyl-pentadecanoyl, iso-C16) | cytosol | - | 586220.3.peg.209 and 586220.3.peg.667 | -
anteisopentadecanoyl-1-acylglycerol-3-phosphate O-acyltransferase | 1-anteisopentadecanoyl-sn-glycerol 3-phosphate (12-methyl-tetradecanoyl, anteiso-C15) + fa4coa,Anteiso-C15:0 CoA Anteisopentadecanoyl-CoA → H+ + CoA + 1,2-dianteisopentadecanoyl-sn-glycerol 3-phosphate (12-methyl-tetradecanoyl, anteiso-C15) | cytosol | - | 586220.3.peg.548 | -
anteisopentadecanoyl-phosphatidate cytidylyltransferase | H+ + 1,2-dianteisopentadecanoyl-sn-glycerol 3-phosphate (12-methyl-tetradecanoyl, anteiso-C15) + CTP → Diphosphate + CDP-1,2-dianteisopentadecanoylglycerol (12-methyl-tetradecanoyl, anteiso-C15) | cytosol | - | 586220.3.peg.1012 | -
anteisopentadecanoyl-CDPdiacylglycerolsn-glycerol-3-phosphate 3-phosphatidyltransferase | CDP-1,2-dianteisopentadecanoylglycerol (12-methyl-tetradecanoyl, anteiso-C15) + Glycerol 3-phosphate → H+ + CMP + Phosphatidylglycerophosphate (12-methyl-tetradecanoyl, anteiso-C15) | cytosol | - | 586220.3.peg.619 | -
anteisopentadecanoyl-glycerol-3-phosphate O-acyltransferase | H+ + fa4coa,Anteiso-C15:0 CoA Anteisopentadecanoyl-CoA + Glycerol 3-phosphate → CoA + 1-anteisopentadecanoyl-sn-glycerol 3-phosphate (12-methyl-tetradecanoyl, anteiso-C15) | cytosol | - | 586220.3.peg.209 and 586220.3.peg.667 | -
anteisoheptadecanoyl-1-acylglycerol-3-phosphate O-acyltransferase | 1-anteisoheptadecanoyl-sn-glycerol 3-phosphate (14-methyl-hexadecanoyl, anteiso-C17) + fa12coa,Anteiso-C17:0 CoA Anteisoheptadecanoyl-CoA → CoA + 1,2-dianteisoheptadecanoyl-sn-glycerol 3-phosphate (14-methyl-hexadecanoyl, anteiso-C17) | cytosol | - | 586220.3.peg.548 | -
anteisoheptadecanoyl-phosphatidate cytidylyltransferase | H+ + 1,2-dianteisoheptadecanoyl-sn-glycerol 3-phosphate (14-methyl-hexadecanoyl, anteiso-C17) + CTP → Diphosphate + CDP-1,2-dianteisoheptadecanoylglycerol (14-methyl-hexadecanoyl, anteiso-C17) | cytosol | - | 586220.3.peg.1012 | -
anteisoheptadecanoyl-CDPdiacylglycerolsn-glycerol-3-phosphate 3-phosphatidyltransferase | CDP-1,2-dianteisoheptadecanoylglycerol (14-methyl-hexadecanoyl, anteiso-C17) + Glycerol 3-phosphate → H+ + CMP + Phosphatidylglycerophosphate (14-methyl-hexadecanoyl, anteiso-C17) | cytosol | - | 586220.3.peg.619 | -
anteisoheptadecanoyl-glycerol-3-phosphate O-acyltransferase | fa12coa,Anteiso-C17:0 CoA Anteisoheptadecanoyl-CoA + Glycerol 3-phosphate → CoA + 1-anteisoheptadecanoyl-sn-glycerol 3-phosphate (14-methyl-hexadecanoyl, anteiso-C17) | cytosol | - | 586220.3.peg.209 and 586220.3.peg.667 | -
apolipoprotein N acyl transferase | H2O + Acetyl-CoA + 2,3,4,5-Tetrahydrodipicolinate ⇌ CoA + N Acetyl L 2 amino 6 oxopimelate | cytosol | - | 586220.3.peg.1030 | -
myristoyl-cardiolipin synthase | 2 Phosphatidylglycerol (ditetradecanoyl, n-C14:0) ⇌ Glycerol + cardiolipin (tetratetradecanoyl, n-C14:0) | cytosol | - | 586220.3.peg.623 | -
palmitoyl-cardiolipin synthase | 2 Phosphatidylglycerol (dihexadecanoyl, n-C16:0) ⇌ Glycerol + cardiolipin (tetrahexadecanoyl, n-C16:0) | cytosol | - | 586220.3.peg.623 | -
stearoyl-cardiolipin synthase | 2 Phosphatidylglycerol (dioctadecanoyl, n-C18:0) ⇌ Glycerol + cardiolipin (tetraoctadecanoyl, n-C18:0) | cytosol | - | 586220.3.peg.623 | -
anteisopentadecanoyl-cardiolipin synthase | 2 Phosphatidylglycerol (12-methyl-tetradecanoyl, anteiso-C15) ⇌ Glycerol + cardiolipin (12-methyl-tetradecanoyl, anteiso-C15) | cytosol | - | 586220.3.peg.623 | -
anteisoheptadecanoyl-cardiolipin synthase | 2 Phosphatidylglycerol (14-methyl-hexadecanoyl, anteiso-C17) ⇌ Glycerol + cardiolipin (14-methyl-hexadecanoyl, anteiso-C17) | cytosol | - | 586220.3.peg.623 | -
isotetradecanoyl-cardiolipin synthase | 2 Phosphatidylglycerol (12-methyltridecanoyl, iso-C14) ⇌ Glycerol + cardiolipin (12-methyl-tridecanoyl, iso-C14) | cytosol | - | 586220.3.peg.623 | -
isopentadecanoyl-cardiolipin synthase | 2 Phosphatidylglycerol (13-methyltetradecanoyl, iso-C15) ⇌ Glycerol + cardiolipin (13-methyl-tetradecanoyl, iso-C15) | cytosol | - | 586220.3.peg.623 | -
isohexadecanoyl-cardiolipin synthase | 2 Phosphatidylglycerol (14-methylpentadecanoyl, iso-C16) ⇌ Glycerol + cardiolipin (14-methyl-pentadecanoyl, iso-C16) | cytosol | - | 586220.3.peg.623 | -
isoheptadecanoyl-cardiolipin synthase | 2 Phosphatidylglycerol (15-methyl-hexadecanoyl, iso-C17) ⇌ Glycerol + cardiolipin (15-methyl-hexadecanoyl, iso-C17) | cytosol | - | 586220.3.peg.623 | -
diacylglycerol kinase (n-C12:0) | ATP + 1,2-Diacyl-sn-glycerol (didodecanoyl, n-C12:0) → H+ + ADP + 1,2-didodecanoyl-sn-glycerol 3-phosphate | cytosol | - | 586220.3.peg.918 | -
CDP-diacylglycerol synthetase (n-C12:0) | H+ + CTP + 1,2-didodecanoyl-sn-glycerol 3-phosphate → Diphosphate + CDP-1,2-didodecanoylglycerol | cytosol | 2.7.7.41 | 586220.3.peg.1012 | -
Phosphatidylglycerol synthase (n-C12:0) | CDP-1,2-didodecanoylglycerol + Glycerol 3-phosphate → H+ + CMP + Phosphatidylglycerophosphate (didodecanoyl, n-C12:0) | cytosol | 2.7.8.5 | 586220.3.peg.619 | -
diacylglycerol kinase (n-C14:0) | ATP + 1,2-Diacyl-sn-glycerol (ditetradecanoyl, n-C14:0) → H+ + ADP + 1,2-ditetradecanoyl-sn-glycerol 3-phosphate | cytosol | - | 586220.3.peg.918 | -
diacylglycerol kinase (n-C14:1) | ATP + 1,2-Diacyl-sn-glycerol (ditetradec-7-enoyl, n-C14:1) → H+ + ADP + 1,2-ditetradec-7-enoyl-sn-glycerol 3-phosphate | cytosol | - | 586220.3.peg.918 | -
CDP-diacylglycerol synthetase (n-C14:1) | H+ + CTP + 1,2-ditetradec-7-enoyl-sn-glycerol 3-phosphate → Diphosphate + CDP-1,2-ditetradec-7-enoylglycerol | cytosol | 2.7.7.41 | 586220.3.peg.1012 | -
Phosphatidylglycerol synthase (n-C14:1) | CDP-1,2-ditetradec-7-enoylglycerol + Glycerol 3-phosphate → H+ + CMP + Phosphatidylglycerophosphate (ditetradec-7-enoyl, n-C14:1) | cytosol | - | 586220.3.peg.619 | -
diacylglycerol kinase (n-C16:0) | ATP + 1,2-Diacyl-sn-glycerol (dihexadecanoyl, n-C16:0) → H+ + ADP + 1,2-dihexadecanoyl-sn-glycerol 3-phosphate | cytosol | 2.7.1.107 | 586220.3.peg.918 | -
diacylglycerol kinase (n-C16:1) | ATP + 1,2-Diacyl-sn-glycerol (dihexadec-9-enoyl, n-C16:1) → H+ + ADP + 1,2-dihexadec-9-enoyl-sn-glycerol 3-phosphate | cytosol | - | 586220.3.peg.918 | -
CDP-diacylglycerol synthetase (n-C16:1) | H+ + CTP + 1,2-dihexadec-9-enoyl-sn-glycerol 3-phosphate → Diphosphate + CDP-1,2-dihexadec-9-enoylglycerol | cytosol | 2.7.7.41 | 586220.3.peg.1012 | -
Phosphatidylglycerol synthase (n-C16:1) | CDP-1,2-dihexadec-9-enoylglycerol + Glycerol 3-phosphate → H+ + CMP + Phosphatidylglycerophosphate (dihexadec-9-enoyl, n-C16:1) | cytosol | 2.7.8.5 | 586220.3.peg.619 | -
diacylglycerol kinase (n-C18:0) | ATP + 1,2-Diacyl-sn-glycerol (dioctadecanoyl, n-C18:0) → H+ + ADP + 1,2-dioctadecanoyl-sn-glycerol 3-phosphate | cytosol | - | 586220.3.peg.918 | -
diacylglycerol kinase (n-C18:1) | ATP + 1,2-Diacyl-sn-glycerol (dioctadec-11-enoyl, n-C18:1) → H+ + ADP + 1,2-dioctadec-11-enoyl-sn-glycerol 3-phosphate | cytosol | - | 586220.3.peg.918 | -
CDP-diacylglycerol synthetase (n-C18:1) | H+ + CTP + 1,2-dioctadec-11-enoyl-sn-glycerol 3-phosphate → Diphosphate + CDP-1,2-dioctadec-11-enoylglycerol | cytosol | 2.7.7.41 | 586220.3.peg.1012 | -
Phosphatidylglycerol synthase (n-C18:1) | CDP-1,2-dioctadec-11-enoylglycerol + Glycerol 3-phosphate → H+ + CMP + Phosphatidylglycerophosphate (dioctadec-11-enoyl, n-C18:1) | cytosol | 2.7.8.5 | 586220.3.peg.619 | -
Glycerophosphodiester phosphodiesterase (Glycerophosphocholine) | H2O + sn-Glycero-3-phosphocholine → H+ + Glycerol 3-phosphate + Choline | cytosol | 3.1.4.2, 3.1.4.46 | 586220.3.peg.474 or 586220.3.peg.587 or (586220.3.peg.956 and 586220.3.peg.957 and 586220.3.peg.958) | -
glycerol-3-phosphate acyltransferase (C12:0) | Dodecanoyl-ACP (n-C12:0ACP) + Glycerol 3-phosphate → acyl carrier protein + 1-acyl-sn-glycerol 3-phosphate(2-) | cytosol | 2.3.1.15 | 586220.3.peg.209 and 586220.3.peg.667 | -
1-tetradecanoyl-sn-glycerol 3-phosphate O-acyltransferase (n-C12:0) | Dodecanoyl-ACP (n-C12:0ACP) + 1-acyl-sn-glycerol 3-phosphate(2-) → acyl carrier protein + 1,2-didodecanoyl-sn-glycerol 3-phosphate | cytosol | 2.3.1.51 | 586220.3.peg.548 | -
glycerol-3-phosphate acyltransferase (C14:0) | Myristoyl-ACP (n-C14:0ACP) + Glycerol 3-phosphate → acyl carrier protein + 1-tetradecanoyl-sn-glycerol 3-phosphate | cytosol | 2.3.1.15 | 586220.3.peg.209 and 586220.3.peg.667 | -
1-tetradecanoyl-sn-glycerol 3-phosphate O-acyltransferase (n-C14:0) | Myristoyl-ACP (n-C14:0ACP) + 1-tetradecanoyl-sn-glycerol 3-phosphate → acyl carrier protein + 1,2-ditetradecanoyl-sn-glycerol 3-phosphate | cytosol | 2.3.1.51 | 586220.3.peg.548 | -
glycerol-3-phosphate acyltransferase (C14:1) | cis-tetradec-7-enoyl-[acyl-carrier protein] (n-C14:1) + Glycerol 3-phosphate → acyl carrier protein + 1-tetradec-7-enoyl-sn-glycerol 3-phosphate | cytosol | 2.3.1.15 | 586220.3.peg.209 and 586220.3.peg.667 | -
1-tetradec-7-enoyl-sn-glycerol 3-phosphate O-acyltransferase (n-C14:1) | 1-tetradec-7-enoyl-sn-glycerol 3-phosphate + cis-tetradec-7-enoyl-[acyl-carrier protein] (n-C14:1) → acyl carrier protein + 1,2-ditetradec-7-enoyl-sn-glycerol 3-phosphate | cytosol | 2.3.1.51 | 586220.3.peg.548 | -
glycerol-3-phosphate acyltransferase (C16:0) | Palmitoyl-ACP (n-C16:0ACP) + Glycerol 3-phosphate → acyl carrier protein + 1-hexadecanoyl-sn-glycerol 3-phosphate | cytosol | 2.3.1.15 | 586220.3.peg.209 and 586220.3.peg.667 | -
1-hexadecanoyl-sn-glycerol 3-phosphate O-acyltransferase (n-C16:0) | Palmitoyl-ACP (n-C16:0ACP) + 1-hexadecanoyl-sn-glycerol 3-phosphate → acyl carrier protein + 1,2-dihexadecanoyl-sn-glycerol 3-phosphate | cytosol | 2.3.1.51 | 586220.3.peg.548 | -
glycerol-3-phosphate acyltransferase (C16:1) | cis-hexadec-9-enoyl-[acyl-carrier protein] (n-C16:1) + Glycerol 3-phosphate → acyl carrier protein + 1-hexadec-9-enoyl-sn-glycerol 3-phosphate | cytosol | 2.3.1.15 | 586220.3.peg.209 and 586220.3.peg.667 | -
1-hexadec-7-enoyl-sn-glycerol 3-phosphate O-acyltransferase (n-C16:1) | 1-hexadec-9-enoyl-sn-glycerol 3-phosphate + cis-hexadec-9-enoyl-[acyl-carrier protein] (n-C16:1) → acyl carrier protein + 1,2-dihexadec-9-enoyl-sn-glycerol 3-phosphate | cytosol | 2.3.1.51 | 586220.3.peg.548 | -
glycerol-3-phosphate acyltransferase (C18:0) | Octadecanoyl-ACP (n-C18:0ACP) + Glycerol 3-phosphate → acyl carrier protein + 1-octadecanoyl-sn-glycerol 3-phosphate | cytosol | 2.3.1.15 | 586220.3.peg.209 and 586220.3.peg.667 | -
1-octadecanoyl-sn-glycerol 3-phosphate O-acyltransferase (n-C18:0) | 1-octadecanoyl-sn-glycerol 3-phosphate + Octadecanoyl-ACP (n-C18:0ACP) → acyl carrier protein + 1,2-dioctadecanoyl-sn-glycerol 3-phosphate | cytosol | 2.3.1.51 | 586220.3.peg.548 | -
glycerol-3-phosphate acyltransferase (C18:1) | cis-octadec-11-enoyl-[acyl-carrier protein] (n-C18:1) + Glycerol 3-phosphate → acyl carrier protein + 1-octadec-11-enoyl-sn-glycerol 3-phosphate | cytosol | 2.3.1.15 | 586220.3.peg.209 and 586220.3.peg.667 | -
1-octadec-7-enoyl-sn-glycerol 3-phosphate O-acyltransferase (n-C18:1) | 1-octadec-11-enoyl-sn-glycerol 3-phosphate + cis-octadec-11-enoyl-[acyl-carrier protein] (n-C18:1) → acyl carrier protein + 1,2-dioctadec-11-enoyl-sn-glycerol 3-phosphate | cytosol | 2.3.1.51 | 586220.3.peg.548 | -
glycerol-3-phosphate dehydrogenase (NAD) | NAD+ + Glycerol 3-phosphate ⇌ H+ + NADH + Dihydroxyacetone phosphate | cytosol | 1.1.1.8, 1.1.1.94 | 586220.3.peg.604 | -
glycerol-3-phosphate dehydrogenase (NADP) | NADP+ + Glycerol 3-phosphate ⇌ H+ + NADPH + Dihydroxyacetone phosphate | cytosol | 1.1.1.94 | 586220.3.peg.604 | -
Glycerophosphodiester phosphodiesterase (Glycerophosphoethanolamine) | H2O + sn-Glycero-3-phosphoethanolamine → H+ + Glycerol 3-phosphate + Ethanolamine | cytosol | 3.1.4.2, 3.1.4.46 | 586220.3.peg.474 or 586220.3.peg.587 or (586220.3.peg.956 and 586220.3.peg.957 and 586220.3.peg.958) | -
Glycerophosphodiester phosphodiesterase (Glycerophosphoglycerol) | H2O + Glycerophosphoglycerol → H+ + Glycerol + Glycerol 3-phosphate | cytosol | 3.1.4.46 | 586220.3.peg.474 or 586220.3.peg.587 or (586220.3.peg.956 and 586220.3.peg.957 and 586220.3.peg.958) | -
anteisoheptadecanoyl-Diacylglycerol kinase | ATP + 1,2-Dianteisoheptadecanoyl-sn-glycerol → H+ + ADP + 1,2-dianteisoheptadecanoyl-sn-glycerol 3-phosphate (14-methyl-hexadecanoyl, anteiso-C17) | cytosol | - | 586220.3.peg.918 | -
anteisopentadecanoyl-Diacylglycerol kinase | ATP + 1,2-Dianteisopentadecanoyl-sn-glycerol → H+ + ADP + 1,2-dianteisopentadecanoyl-sn-glycerol 3-phosphate (12-methyl-tetradecanoyl, anteiso-C15) | cytosol | - | 586220.3.peg.918 | -
isoheptadecanoyl-Diacylglycerol kinase | ATP + 1,2-Diisoheptadecanoyl-sn-glycerol → H+ + ADP + 1,2-diisoheptadecanoyl-sn-glycerol 3-phosphate (15-methyl-hexadecanoyl, iso-C17) | cytosol | - | 586220.3.peg.918 | -
isohexadecanoyl-Diacylglycerol kinase | ATP + 1,2-Diisohexadecanoyl-sn-glycerol → H+ + ADP + 1,2-diisohexadecanoyl-sn-glycerol 3-phosphate (14-methyl-pentadecanoyl, iso-C16) | cytosol | - | 586220.3.peg.918 | -
isopentadecanoyl-Diacylglycerol kinase | ATP + 1,2-Diisopentadecanoyl-sn-glycerol → H+ + ADP + 1,2-diisopentadecanoyl-sn-glycerol 3-phosphate (13-methyl-tetradecanoyl, iso-C15) | cytosol | - | 586220.3.peg.918 | -
isotetradecanoyl-Diacylglycerol kinase | ATP + 1,2-Diisotetradecanoyl-sn-glycerol → H+ + ADP + 1,2-diisotetradecanoyl-sn-glycerol 3-phosphate (12-methyl-tridecanoyl, iso-C14) | cytosol | - | 586220.3.peg.918 | -

Subsystem: Glycerophospholipid metabolism